Path2Models BMID000000141667: Cyanoamino acid metabolism
Organism: Dickeya dadantii (strain Ech586)
10 reactions and 13 genes.
The model assigns no subsystems; reactions are grouped by the KEGG pathway of their KEGG reaction, so a group may be only a fragment of its pathway. Arrows are two-way because the pipeline did not curate directions.

1. 5,10-Methylenetetrahydrofolate:glycine hydroxymethyltransferase (MNXR2619_i), EC 2.1.2.1
   (6R)-5,10-methylenetetrahydrofolate + H2O + glycine ⇌ L-serine + (6S)-5,6,7,8-tetrahydrofolate  (intracellular)
   Genes: Dd586_3081 or Dd586_0627 or MetaCyc_GHDW_3137_MONOMER

2. (5-Glutamyl)-peptide:amino-acid 5-glutamyltransferase (MNXR41383_i), EC 2.3.2.2
   H2O + gamma-Glutamyl-beta-cyanoalanine ⇌ H(+) + 3-cyano-L-alaninate + L-glutamate  (intracellular)
   Genes: Dd586_2691 or Dd586_3270

3. gamma-Glutamyl-beta-aminopropiononitrile amidohydrolase (MNXR59575_i), EC 2.3.2.2
   H2O + gamma-glutamyl-beta-aminopropiononitrile ⇌ β-aminopropionitrile + L-glutamate  (intracellular)
   Genes: Dd586_2691 or Dd586_3270

4. RXN-5341.c (MNXR22682_i), EC 3.2.1.21
   H2O + linamarin ⇌ beta-D-glucose + 2-hydroxy-2-methylpropanenitrile  (intracellular)
   Genes: Dd586_2443 or Dd586_2493

5. RXN-9674.c (MNXR23958_i), EC 3.2.1.21
   beta-D-glucose + (2R)-2-hydroxy-2-methylbutanenitrile ⇌ lotaustralin + H2O  (intracellular)
   Genes: Dd586_2443 or Dd586_2493

6. RXN-9588.c (MNXR12066_i), EC 3.2.1.-, 3.2.1.21
   H2O + dhurrin ⇌ beta-D-glucose + (S)-4-hydroxymandelonitrile  (intracellular)
   Genes: Dd586_2443 or Dd586_2493

7. amygdalin beta-glucosidase (MNXR8496_i), EC 3.2.1.117, 3.2.1.21
   H2O + (R)-amygdalin ⇌ (R)-prunasin + D-glucopyranose  (intracellular)
   Genes: Dd586_2443 or Dd586_2493

8. (R)-Prunasin beta-D-glucohydrolase (MNXR8497_i), EC 3.2.1.118, 3.2.1.21
   H2O + (R)-prunasin ⇌ mandelonitrile + D-glucopyranose  (intracellular)
   Genes: Dd586_2443 or Dd586_2493

9. L-Asparagine amidohydrolase (MNXR842_i), EC 3.5.1.1, 3.5.1.38, 3.5.5.4
   NH4(+) + L-aspartate(1-) ⇌ L-asparagine zwitterion + H2O  (intracellular)
   Genes: Dd586_0982 or Dd586_2158 or Dd586_1156 or MetaCyc_GHDW_2205_MONOMER or MetaCyc_GHDW_1011_MONOMER

10. L-aspartate:ammonia ligase (AMP-forming) (MNXR844_i), EC 6.3.1.1, 6.3.5.4
   H(+) + diphosphate(3-) + AMP + L-asparagine zwitterion ⇌ NH4(+) + ATP + L-aspartate(1-)  (intracellular)
   Genes: Dd586_0982 or Dd586_1156 or Dd586_2158 or MetaCyc_GHDW_1192_MONOMER